# Cardiolipin Biosynthesis CL(18:1(9Z)/22:6(4Z,7Z,10Z,13Z,16Z,19Z)/20:5(5Z,8Z,11Z,14Z,17Z)/20:5(5Z,8Z,11Z,14Z,17Z)) (SMP0655477)

Organism: Rattus norvegicus
Category: Metabolite Pathway / Metabolic

## Description
Cardiolipin (CL) is an important component of the inner mitochondrial membrane where it constitutes about 20% of the total lipid composition. It is essential for the optimal function of numerous enzymes that are involved in mitochondrial energy metabolism (Wikipedia). Cardiolipin biosynthesis occurs mainly in the mitochondria, but there also exists an alternative synthesis route for CDP-diacylglycerol that takes place in the endoplasmic reticulum. This second route may supplement this pathway. All membrane-localized enzymes are coloured dark green in the image. First, dihydroxyacetone phosphate (or glycerone phosphate) from glycolysis is used by the cytosolic enzyme glycerol-3-phosphate dehydrogenase [NAD(+)] to synthesize sn-glycerol 3-phosphate. Second, the mitochondrial outer membrane enzyme glycerol-3-phosphate acyltransferase esterifies an acyl-group to the sn-1 position of sn-glycerol 3-phosphate to form 1-acyl-sn-glycerol 3-phosphate (lysophosphatidic acid or LPA). Third, the enzyme 1-acyl-sn-glycerol-3-phosphate acyltransferase converts LPA into phosphatidic acid (PA or 1,2-diacyl-sn-glycerol 3-phosphate) by esterifying an acyl-group to the sn-2 position of the glycerol backbone. PA is then transferred to the inner mitochondrial membrane to continue cardiolipin synthesis. Fourth, magnesium-dependent phosphatidate cytidylyltransferase catalyzes the conversion of PA into CDP-diacylglycerol. Fifth, CDP-diacylglycerol--glycerol-3-phosphate 3-phosphatidyltransferase synthesizes phosphatidylglycerophosphate (PGP). Sixth, phosphatidylglycerophosphatase and protein-tyrosine phosphatase dephosphorylates PGP to form phosphatidylglycerol (PG). Last, cardiolipin synthase catalyzes the synthesis of cardiolipin by transferring a phosphatidyl group from a second CDP-diacylglycerol to PG. It requires a divalent metal cation cofactor.

## References
PMID 15057822, PMID 22673903, PMID 15489334, PMID 15632090